# De Novo Triacylglycerol Biosynthesis TG(20:4(8Z,11Z,14Z,17Z)/22:0/22:0) (SMP0092160, PW093181)

Organism: Rattus norvegicus
Category: Metabolic

## Description
A triglyceride (TG, triacylglycerol, TAG, or triacylglyceride) is an ester derived from glycerol and three fatty acids. Triglycerides are the main constituents of body fat in humans and other animals, as well as vegetable fat. They are also present in the blood to enable the bidirectional transference of adipose fat and blood glucose from the liver, and are a major component of human skin oils (Wikipedia). De novo biosynthesis of triglycerides is also known as the phosphatidic acid pathway, and it is mainly associated with the liver and adipose tissue. All membrane-localized enzymes are coloured dark green in the image. First, dihydroxyacetone phosphate (or glycerone phosphate) from glycolysis is used by the cytosolic enzyme glycerol-3-phosphate dehydrogenase [NAD(+)] to synthesize sn-glycerol 3-phosphate. Second, the mitochondrial outer membrane enzyme glycerol-3-phosphate acyltransferase esterifies an acyl-group to the sn-1 position of sn-glycerol 3-phosphate to form 1-acyl-sn-glycerol 3-phosphate (lysophosphatidic acid or LPA). The next three steps are localized to the endoplasmic reticulum membrane. The enzyme 1-acyl-sn-glycerol-3-phosphate acyltransferase converts LPA into phosphatidic acid (1,2-diacyl-sn-glycerol 3-phosphate) by esterifying an acyl-group to the sn-2 position of the glycerol backbone. Next, magnesium-dependent phosphatidate phosphatase catalyzes the conversion of phosphatidic acid into diacylglycerol. Last, the enzyme diacylglycerol O-acyltransferase synthesizes triacylglycerol from diacylglycerol and a fatty acyl-CoA.

## Proteins
Glycerol-3-phosphate dehydrogenase [NAD(+)] (Gpd1l, D3ZAP9); Glycerol-3-phosphate acyltransferase 2, mitochondrial (Gpat2, D3ZI76); 1-acylglycerol-3-phosphate O-acyltransferase 1; Lipin 2; Diacylglycerol O-acyltransferase 1 (Dgat1, Q9ERM3)

## Metabolites
Coenzyme A; DG(20:4(8Z,11Z,14Z,17Z)/22:0/0:0); Dihydroxyacetone phosphate; Docosanoyl-CoA; Eicosatetraenoyl-CoA; Glycerol 3-phosphate; Hydrogen Ion; LPA(20:4(8Z,11Z,14Z,17Z)/0:0); NAD; NADH; PA(20:4(8Z,11Z,14Z,17Z)/22:0); Phosphate; TG(20:4(8Z,11Z,14Z,17Z)/22:0/22:0); Water

## Steps
1. NADH + Dihydroxyacetone phosphate + Hydrogen Ion => NAD + Glycerol 3-phosphate; enzyme: Glycerol-3-phosphate dehydrogenase [NAD(+)], cytoplasmic (Gpd1l)
2. Eicosatetraenoyl-CoA + Glycerol 3-phosphate => Coenzyme A + LPA(20:4(8Z,11Z,14Z,17Z)/0:0); enzyme: Glycerol-3-phosphate acyltransferase 2, mitochondrial (Gpat2)
3. Transport: LPA(20:4(8Z,11Z,14Z,17Z)/0:0) [Mitochondrial Outer Membrane] => LPA(20:4(8Z,11Z,14Z,17Z)/0:0) [Endoplasmic Reticulum Membrane]
4. LPA(20:4(8Z,11Z,14Z,17Z)/0:0) + Docosanoyl-CoA => Coenzyme A + PA(20:4(8Z,11Z,14Z,17Z)/22:0); enzyme: 1-acylglycerol-3-phosphate O-acyltransferase 1
5. PA(20:4(8Z,11Z,14Z,17Z)/22:0) + Water => DG(20:4(8Z,11Z,14Z,17Z)/22:0/0:0) + Phosphate; enzyme: Lipin 2
6. Docosanoyl-CoA + DG(20:4(8Z,11Z,14Z,17Z)/22:0/0:0) => Coenzyme A + TG(20:4(8Z,11Z,14Z,17Z)/22:0/22:0); enzyme: Diacylglycerol O-acyltransferase (Dgat1)

## Linked pathways
Glycolysis via Dihydroxyacetone phosphate